filtered-Reactions.tbl (DriesClose/Validation-PaRMMoSaHN): L-aspartate degradation I
Organism: an organism or community that the file does not name
7 reactions and 3 genes.

reaction | equation | compartment | EC | gene rule | PMID
L-Aspartate:2-oxoglutarate aminotransferase | 2-Oxoglutarate + L-Aspartate <-> L-Glutamate + Oxaloacetate | cytosol | 2.6.1.1 | BCPNCO_02110 or BCPNCO_09390 | -
L-Phenylalanine:2-oxoglutarate aminotransferase | 2-Oxoglutarate + L-Phenylalanine <-> L-Glutamate + Phenylpyruvate | cytosol | 2.6.1.1, 2.6.1.57, 2.6.1.27 | BCPNCO_02110 or BCPNCO_08855 or BCPNCO_09390 | -
L-Tyrosine:2-oxoglutarate aminotransferase | 2-Oxoglutarate + L-Tyrosine <-> L-Glutamate + p-hydroxyphenylpyruvate | cytosol | 2.6.1.1 | BCPNCO_02110 or BCPNCO_08855 or BCPNCO_09390 | -
L-Cysteine:2-oxoglutarate aminotransferase | 2-Oxoglutarate + L-Cysteine <-> L-Glutamate + Mercaptopyruvate | cytosol | 2.6.1.1 | BCPNCO_02110 or BCPNCO_09390 | -
L-Cysteate:2-oxoglutarate aminotransferase | 2-Oxoglutarate + L-Cysteate <-> L-Glutamate + 3-Sulfopyruvate | cytosol | 2.6.1.1 | BCPNCO_02110 or BCPNCO_09390 | -
3-Sulfino-L-alanine:2-oxoglutarate aminotransferase | 2-Oxoglutarate + 3-Sulfinoalanine <-> L-Glutamate + 3-Sulfinopyruvate | cytosol | 2.6.1.1 | BCPNCO_02110 or BCPNCO_09390 | -
L-erythro-4-Hydroxyglutamate:2-oxoglutarate aminotransferase | 2-Oxoglutarate + (2S,4R)-2-amino-4-hydroxypentanedioate <-> L-Glutamate + (2R)-2-hydroxy-4-oxopentanedioate | cytosol | 2.6.1.1 | BCPNCO_02110 or BCPNCO_09390 | -